Glycolysis / Gluconeogenesis in Lactiplantibacillus plantarum
Subsystem of Lactobacillus plantarum strain NL42 (Tjmoutinho/Lactobacillus), a genome-scale metabolic model of Lactiplantibacillus plantarum. It holds 23 reactions and 42 genes.
The model file names no subsystems; reactions are grouped by the subsystem or pathway that their identifiers have in BiGG, VMH, KEGG or MetaCyc, so a group may be only a fragment of its pathway.

1. ATP:oxaloacetate carboxy-lyase (transphosphorylating;phosphoenolpyruvate-forming) (rxn00247_c), EC 4.1.1.49
   ATP + Oxaloacetate -> ADP + CO2 + Phosphoenolpyruvate  (cytosol)
   Genes: 1590_._146_._peg_._2897

2. ITP:oxaloacetate carboxy-lyase (adding ITP; phosphoenolpyruvate-forming) (rxn00519_c), EC 4.1.1.32
   Oxaloacetate + ITP <-> CO2 + Phosphoenolpyruvate + IDP  (cytosol)
   Genes: 1590_._146_._peg_._1347

3. ATP:pyruvate 2-O-phosphotransferase (rxn00148_c), EC 2.7.1.40
   ATP + Pyruvate <-> ADP + Phosphoenolpyruvate + H+  (cytosol)
   Genes: 1590_._146_._peg_._1621

4. 2-phospho-D-glycerate hydro-lyase (phosphoenolpyruvate-forming) (rxn00459_c), EC 4.2.1.11
   2-Phospho-D-glycerate <-> H2O + Phosphoenolpyruvate  (cytosol)
   Genes: 1590_._146_._peg_._1642 or 1590_._146_._peg_._615

5. Salicin 6-phosphate glucohydrolase (rxn03482_c), EC 3.2.1.86
   H2O + Salicin-6P -> beta-D-Glucose 6-phosphate + Saligenin  (cytosol)
   Genes: (1590_._146_._peg_._1155 or 1590_._146_._peg_._2384 or 1590_._146_._peg_._2385 or 1590_._146_._peg_._2595 or 1590_._146_._peg_._2993 or 1590_._146_._peg_._2994 or 1590_._146_._peg_._367 or 1590_._146_._peg_._720) or (1590_._146_._peg_._1155 or 1590_._146_._peg_._2384 or 1590_._146_._peg_._2385 or 1590_._146_._peg_._2595 or 1590_._146_._peg_._2993 or 1590_._146_._peg_._2994 or 1590_._146_._peg_._367 or 1590_._146_._peg_._720)

6. beta-D-Glucose 6-phosphate ketol-isomerase (rxn02380_c), EC 5.3.1.9
   beta-D-Glucose 6-phosphate <-> D-fructose-6-phosphate  (cytosol)
   Genes: 1590_._146_._peg_._2164

7. ATP:beta-D-glucose 6-phosphotransferase (rxn01169_c), EC 2.7.1.1, 2.7.1.2
   ATP + beta-D-Glucose <-> ADP + H+ + beta-D-Glucose 6-phosphate  (cytosol)
   Genes: 1590_._146_._peg_._1309

8. alpha-D-Glucose 6-phosphate ketol-isomerase (rxn01977_c), EC 5.1.3.15, 5.3.1.9
   D-glucose-6-phosphate <-> beta-D-Glucose 6-phosphate  (cytosol)
   Genes: 1590_._146_._peg_._2164

9. D-Glyceraldehyde-3-phosphate:NAD+ oxidoreductase(phosphorylating) (rxn00781_c), EC 1.2.1.12, 1.2.1.59
   NAD + Phosphate + Glyceraldehyde3-phosphate <-> NADH + H+ + 1,3-Bisphospho-D-glycerate  (cytosol)
   Genes: 1590_._146_._peg_._612

10. ATP:3-phospho-D-glycerate 1-phosphotransferase (rxn01100_c), EC 2.7.2.3
   ATP + 3-Phosphoglycerate <-> ADP + 1,3-Bisphospho-D-glycerate  (cytosol)
   Genes: 1590_._146_._peg_._613

11. GTP:oxaloacetate carboxy-lyase (adding GTP;phosphoenolpyruvate-forming) (rxn00305_c), EC 4.1.1.32
   Oxaloacetate + GTP -> CO2 + GDP + Phosphoenolpyruvate  (cytosol)
   Genes: 1590_._146_._peg_._1347

12. (S)-Lactate:NAD+ oxidoreductase (rxn00499_c), EC 1.1.1.27
   NAD + L-Lactate <-> NADH + Pyruvate + H+  (cytosol)
   Genes: (1590_._146_._peg_._1017 or 1590_._146_._peg_._2033 or 1590_._146_._peg_._334 or 1590_._146_._peg_._440 or 1590_._146_._peg_._880) or (1590_._146_._peg_._1017 or 1590_._146_._peg_._2033 or 1590_._146_._peg_._334 or 1590_._146_._peg_._440 or 1590_._146_._peg_._880)

13. pyruvate:thiamin diphosphate acetaldehydetransferase (decarboxylating) (rxn00011_c), EC 1.2.4.1, 2.2.1.6, 4.1.1.1
   Pyruvate + TPP + H+ -> CO2 + 2-Hydroxyethyl-ThPP  (cytosol)
   Genes: 1590_._146_._peg_._803 or (1590_._146_._peg_._1851 and 1590_._146_._peg_._1852)

14. 2-(alpha-Hydroxyethyl)thiamine diphosphate:lipoamide (rxn02342_c), EC 1.2.4.1
   Lipoamide + 2-Hydroxyethyl-ThPP <-> TPP + S-Acetyldihydrolipoamide  (cytosol)
   Genes: 1590_._146_._peg_._1851 and 1590_._146_._peg_._1852

15. acetyl-CoA:enzyme N6-(dihydrolipoyl)lysine S-acetyltransferase (rxn01871_c), EC 2.3.1.12
   Acetyl-CoA + Dihydrolipoamide <-> CoA + S-Acetyldihydrolipoamide  (cytosol)
   Genes: 1590_._146_._peg_._1850

16. D-glyceraldehyde-3-phosphate aldose-ketose-isomerase (rxn00747_c), EC 5.3.1.1
   Glyceraldehyde3-phosphate <-> Glycerone-phosphate  (cytosol)
   Genes: 1590_._146_._peg_._614

17. D-Glucose-1-phosphate:D-glucose-1-phosphate 6-phosphotransferase (rxn00705_c), EC 2.7.1.41
   2 H+ + 2 Glucose-1-phosphate <-> D-Glucose + alpha-D-glucose-1,6-biphosphate  (cytosol)
   Genes: 1590_._146_._peg_._238

18. D-glucose 1-epimerase (rxn01171_c), EC 5.1.3.3
   D-Glucose <-> beta-D-Glucose  (cytosol)
   Genes: 1590_._146_._peg_._2974 or 1590_._146_._peg_._649

19. Arbutin 6-phosphate glucohydrolase (rxn03481_c), EC 3.2.1.86
   H2O + Arbutin-6P -> Quinol + beta-D-Glucose 6-phosphate  (cytosol)
   Genes: (1590_._146_._peg_._1155 or 1590_._146_._peg_._2384 or 1590_._146_._peg_._2385 or 1590_._146_._peg_._2595 or 1590_._146_._peg_._2993 or 1590_._146_._peg_._2994 or 1590_._146_._peg_._367 or 1590_._146_._peg_._720) or (1590_._146_._peg_._1155 or 1590_._146_._peg_._2384 or 1590_._146_._peg_._2385 or 1590_._146_._peg_._2595 or 1590_._146_._peg_._2993 or 1590_._146_._peg_._2994 or 1590_._146_._peg_._367 or 1590_._146_._peg_._720)

20. 2-Phospho-D-glycerate 2,3-phosphomutase (rxn01106_c), EC 5.4.2.1, 5.4.2.11, 5.4.2.12
   2-Phospho-D-glycerate <-> 3-Phosphoglycerate  (cytosol)
   Genes: 1590_._146_._peg_._2680 or 1590_._146_._peg_._492

21. Ethanol:NAD+ oxidoreductase (rxn00543_c), EC 1.1.1.1, 1.1.1.71
   NAD + Ethanol <-> NADH + H+ + Acetaldehyde  (cytosol)
   Genes: (1590_._146_._peg_._1390 or 1590_._146_._peg_._2473 or 1590_._146_._peg_._2621 or 1590_._146_._peg_._3066 or 1590_._146_._peg_._308) or (1590_._146_._peg_._1390 or 1590_._146_._peg_._2473 or 1590_._146_._peg_._2621 or 1590_._146_._peg_._3066 or 1590_._146_._peg_._308)

22. Acetaldehyde:NAD+ oxidoreductase (rxn00506_c), EC 1.2.1.3, 1.2.1.5
   H2O + NAD + Acetaldehyde -> NADH + Acetate + 2 H+  (cytosol)
   Genes: 1590_._146_._peg_._48

23. alpha-D-Glucose 1-phosphate 1,6-phosphomutase (rxn00704_c), EC 5.4.2.2, 5.4.2.5
   Glucose-1-phosphate <-> D-glucose-6-phosphate  (cytosol)
   Genes: 1590_._146_._peg_._591 or (1590_._146_._peg_._1905 or 1590_._146_._peg_._35 or 1590_._146_._peg_._66)

Genes: 1590_._146_._peg_._2897, 1590_._146_._peg_._1851, 1590_._146_._peg_._1852, 1590_._146_._peg_._1347, 1590_._146_._peg_._1621, 1590_._146_._peg_._1155, 1590_._146_._peg_._2384, 1590_._146_._peg_._2385, 1590_._146_._peg_._2595, 1590_._146_._peg_._2993, 1590_._146_._peg_._2994, 1590_._146_._peg_._367, 1590_._146_._peg_._720, 1590_._146_._peg_._612, 1590_._146_._peg_._48, 1590_._146_._peg_._2164, 1590_._146_._peg_._1017, 1590_._146_._peg_._2033, 1590_._146_._peg_._334, 1590_._146_._peg_._440, 1590_._146_._peg_._880, 1590_._146_._peg_._614, 1590_._146_._peg_._1850, 1590_._146_._peg_._1309, 1590_._146_._peg_._238, 1590_._146_._peg_._613, 1590_._146_._peg_._2680, 1590_._146_._peg_._492, 1590_._146_._peg_._1390, 1590_._146_._peg_._2473, 1590_._146_._peg_._2621, 1590_._146_._peg_._3066, 1590_._146_._peg_._308, 1590_._146_._peg_._803, 1590_._146_._peg_._1642, 1590_._146_._peg_._615, 1590_._146_._peg_._591, 1590_._146_._peg_._1905, 1590_._146_._peg_._35, 1590_._146_._peg_._66, 1590_._146_._peg_._2974, 1590_._146_._peg_._649